Cardiolipin Biosynthesis CL(18:1(9Z)/22:5(4Z,7Z,10Z,13Z,16Z)/22:5(7Z,10Z,13Z,16Z,19Z)/18:1(9Z)) (SMP0029189, PW030066)

Organism: Homo sapiens
Category: Metabolic

Reactions and transport:
1. NADH + Dihydroxyacetone phosphate + Hydrogen Ion => NAD + Glycerol 3-phosphate; catalyst: Glycerol-3-phosphate dehydrogenase [NAD(+)], cytoplasmic (GPD1)
2. Oleoyl-CoA + Glycerol 3-phosphate => Coenzyme A + LPA(18:1(9Z)/0:0); catalyst: Glycerol-3-phosphate acyltransferase 1, mitochondrial (GPAM)
3. Osbondoyl-CoA + LPA(18:1(9Z)/0:0) => Coenzyme A + PA(18:1(9Z)/22:5(4Z,7Z,10Z,13Z,16Z)); catalyst: 1-acyl-sn-glycerol-3-phosphate acyltransferase epsilon (AGPAT5)
4. Cytidine triphosphate + PA(18:1(9Z)/22:5(4Z,7Z,10Z,13Z,16Z)) => CDP-DG(18:1(9Z)/22:5(4Z,7Z,10Z,13Z,16Z)) + Pyrophosphate; catalyst: Phosphatidate cytidylyltransferase 2 (CDS2); EC 2.7.7.41
5. CDP-DG(18:1(9Z)/22:5(4Z,7Z,10Z,13Z,16Z)) + Glycerol 3-phosphate => Cytidine monophosphate + PGP(18:1(9Z)/22:5(4Z,7Z,10Z,13Z,16Z)); catalyst: CDP-diacylglycerol--glycerol-3-phosphate 3-phosphatidyltransferase, mitochondrial (PGS1); EC 2.7.8.5
6. Water + PGP(18:1(9Z)/22:5(4Z,7Z,10Z,13Z,16Z)) => PG(18:1(9Z)/22:5(4Z,7Z,10Z,13Z,16Z)) + Phosphate; catalyst: Phosphatidylglycerophosphatase and protein-tyrosine phosphatase 1 (PTPMT1)
7. CDP-DG(22:5(7Z,10Z,13Z,16Z,19Z)/18:1(9Z)) + PG(18:1(9Z)/22:5(4Z,7Z,10Z,13Z,16Z)) => Cytidine monophosphate + CL(18:1(9Z)/22:5(4Z,7Z,10Z,13Z,16Z)/22:5(7Z,10Z,13Z,16Z,19Z)/18:1(9Z)); catalyst: Cardiolipin synthase (CRLS1)

Linked pathways:
Glycolysis via Dihydroxyacetone phosphate

Proteins:
Phosphatidate cytidylyltransferase 2 (CDS2, O95674); Cardiolipin synthase (CRLS1, Q9UJA2); CDP-diacylglycerol--glycerol-3-phosphate 3-phosphatidyltransferase, mitochondrial (PGS1, Q32NB8); Glycerol-3-phosphate acyltransferase 1, mitochondrial (GPAM, Q9HCL2); Glycerol-3-phosphate dehydrogenase [NAD(+)], cytoplasmic (GPD1, P21695); Phosphatidylglycerophosphatase and protein-tyrosine phosphatase 1 (PTPMT1, Q8WUK0); 1-acyl-sn-glycerol-3-phosphate acyltransferase epsilon (AGPAT5, Q9NUQ2)

Metabolites:
CDP-DG(18:1(9Z)/22:5(4Z,7Z,10Z,13Z,16Z)); CDP-DG(22:5(7Z,10Z,13Z,16Z,19Z)/18:1(9Z)); CL(18:1(9Z)/22:5(4Z,7Z,10Z,13Z,16Z)/22:5(7Z,10Z,13Z,16Z,19Z)/18:1(9Z)); Coenzyme A; Cytidine monophosphate; Cytidine triphosphate; Dihydroxyacetone phosphate; Glycerol 3-phosphate; Hydrogen Ion; LPA(18:1(9Z)/0:0); NAD; NADH; Oleoyl-CoA; Osbondoyl-CoA; PA(18:1(9Z)/22:5(4Z,7Z,10Z,13Z,16Z)); PG(18:1(9Z)/22:5(4Z,7Z,10Z,13Z,16Z)); PGP(18:1(9Z)/22:5(4Z,7Z,10Z,13Z,16Z)); Phosphate; Pyrophosphate; Water

Summary:
Cardiolipin (CL) is an important component of the inner mitochondrial membrane where it constitutes about 20% of the total lipid composition. It is essential for the optimal function of numerous enzymes that are involved in mitochondrial energy metabolism. (Wikipedia) Cardiolipin biosynthesis occurs mainly in the mitochondria, but there also exists an alternative synthesis route for CDP-diacylglycerol that takes place in the endoplasmic reticulum. This second route may supplement this pathway. All membrane-localized enzymes are coloured dark green in the image. First, dihydroxyacetone phosphate (or glycerone phosphate) from glycolysis is used by the cytosolic enzyme glycerol-3-phosphate dehydrogenase [NAD(+)] to synthesize sn-glycerol 3-phosphate. Second, the mitochondrial outer membrane enzyme glycerol-3-phosphate acyltransferase esterifies an acyl-group to the sn-1 position of sn-glycerol 3-phosphate to form 1-acyl-sn-glycerol 3-phosphate (lysophosphatidic acid or LPA). Third, the enzyme 1-acyl-sn-glycerol-3-phosphate acyltransferase converts LPA into phosphatidic acid (PA or 1,2-diacyl-sn-glycerol 3-phosphate) by esterifying an acyl-group to the sn-2 position of the glycerol backbone. PA is then transferred to the inner mitochondrial membrane to continue cardiolipin synthesis. Fourth, magnesium-dependent phosphatidate cytidylyltransferase catalyzes the conversion of PA into CDP-diacylglycerol. Fifth, CDP-diacylglycerol--glycerol-3-phosphate 3-phosphatidyltransferase synthesizes phosphatidylglycerophosphate (PGP). Sixth, phosphatidylglycerophosphatase and protein-tyrosine phosphatase dephosphorylates PGP to form phosphatidylglycerol (PG). Last, cardiolipin synthase catalyzes the synthesis of cardiolipin by transferring a phosphatidyl group from a second CDP-diacylglycerol to PG. It requires a divalent metal cation cofactor.

References:
PMID 16678169, PMID 21173190, PMID 22409430, PMID 18238778, PMID 16460752, PMID 24549054, PMID 7772607, PMID 14702039, PMID 17974005